A KEGG organism pathway
Organism: Hydrogenobaculum sp. SN (Prokaryotes > Bacteria > Aquificota > Hydrogenobaculum)
Derived from the reference map by orthology, which does not show that the pathway is active here.

Reactions
* Phenol => 4-Hydroxybenzoate. 4-Hydroxybenzoate <=> Phenol + CO2 (R01238, EC 4.1.1.61). Catalysed by flavin prenyltransferase: HydSN_1519.

The pathway described above: Degradation of aromatic compounds - Hydrogenobaculum sp. SN
KEGG pathway hys01220
Class: Pathway map
